Sulfur metabolism in Desulfitobacterium dichloroeliminans (strain LMG P-21439 / DCA1)
Subsystem of Path2Models BMID000000142243, a genome-scale metabolic model of Desulfitobacterium dichloroeliminans (strain LMG P-21439 / DCA1). It holds 3 reactions and 4 genes.
The model assigns no subsystems; reactions are grouped by the KEGG pathway of their KEGG reaction, so a group may be only a fragment of its pathway. Arrows are two-way because the pipeline did not curate directions.

reaction | equation | compartment | EC | gene rule | PMID
O3-acetyl-L-serine:hydrogen-sulfide 2-amino-2-carboxyethyltransferase | acetate + L-cysteine zwitterion <=> O-acetyl-L-serine zwitterion + hydrogen sulfide | intracellular | 2.5.1.47, 2.5.1.49, 2.5.1.65, 4.2.99.8 | Desdi_0928 or Desdi_1096 | -
acetyl-CoA:L-serine O-acetyltransferase | CoA + O-acetyl-L-serine zwitterion <=> acetyl-CoA(4-) + L-serine | intracellular | 2.3.1.30 | Desdi_0410 | -
Succinyl-CoA:L-homoserine O-succinyltransferase | CoA + O-succinyl-L-homoserinate(1-) <=> L-homoserine zwitterion + succinyl-CoA(5-) | intracellular | 2.3.1.46 | Desdi_3319 | -

Genes: Desdi_0928, Desdi_1096, Desdi_0410, Desdi_3319